Aflatoxin biosynthesis in Mycobacterium canettii CIPT 140070017
Subsystem of Path2Models BMID000000142339, a genome-scale metabolic model of Mycobacterium canettii CIPT 140070017. It holds 1 reaction and 3 genes.
The model assigns no subsystems; reactions are grouped by the KEGG pathway of their KEGG reaction, so a group may be only a fragment of its pathway. Arrows are two-way because the pipeline did not curate directions.

- H(+) + malonyl-CoA(5-) + ADP + phosphate <-> acetyl-CoA(4-) + ATP + bicarbonate in the intracellular. Acetyl-CoA:carbon-dioxide ligase (ADP-forming) (EC 6.4.1.2), encoded by BN45_20197 or BN45_50885 or BN45_60323. KEGG R00742.

Genes: BN45_20197, BN45_50885, BN45_60323